Path2Models BMID000000140490: D-Glutamine and D-glutamate metabolism
Organism: Rhodospirillum photometricum DSM 122
5 reactions and 11 genes.
The model assigns no subsystems; reactions are grouped by the KEGG pathway of their KEGG reaction, so a group may be only a fragment of its pathway. Arrows are two-way because the pipeline did not curate directions.

reaction | equation | compartment | EC | gene rule | PMID
UDP-N-acetylmuramoyl-L-alanine:D-glutamate ligase(ADP-forming) | H(+) + ADP + phosphate + UDP-N-acetylmuramoyl-L-alanyl-D-glutamate(4-) <=> UDP-N-acetylmuramoyl-L-alaninate(3-) + ATP + D-glutamate | intracellular | 6.3.2.9 | RSPPHO_02662 | -
UDP-N-acetylmuramate:L-alanine ligase (ADP-forming) | H(+) + UDP-N-acetylmuramoyl-L-alaninate(3-) + ADP + phosphate <=> ATP + L-alanine zwitterion + UDP-N-acetyl-alpha-D-muramate | intracellular | 6.3.2.8 | RSPPHO_02659 | -
L-Glutamine amidohydrolase | H2O + L-glutamine zwitterion <=> NH4(+) + L-glutamate | intracellular | 1.4.1.13, 1.4.7.1, 3.5.1.2, 3.5.1.38, 4.3.3.6, 6.3.5.4, 6.3.5.5 | RSPPHO_01856 or RSPPHO_02176 or RSPPHO_03017 or RSPPHO_03033 | -
L-glutamate:NAD+ oxidoreductase (deaminating) | H2O + NAD(+) + L-glutamate <=> H(+) + NADH(2-) + NH4(+) + 2-oxoglutarate | intracellular | 1.4.1.2, 1.4.1.3, 1.4.1.4 | RSPPHO_01427 or RSPPHO_00467 or RSPPHO_00468 or RSPPHO_01344 or RSPPHO_01991 | -
L-Glutamate:NADP+ oxidoreductase (deaminating) | H2O + NADP(+) + L-glutamate <=> H(+) + NH4(+) + 2-oxoglutarate + NADPH | intracellular | 1.4.1.13, 1.4.1.2, 1.4.1.3, 1.4.1.4 | RSPPHO_00467 or RSPPHO_00468 or RSPPHO_01344 or RSPPHO_01427 or RSPPHO_01991 | -

Genes: RSPPHO_01427, RSPPHO_00467, RSPPHO_00468, RSPPHO_01344, RSPPHO_01991, RSPPHO_02659, RSPPHO_02662, RSPPHO_01856, RSPPHO_02176, RSPPHO_03017, RSPPHO_03033